Nucleotide metabolism - Salicibibacter kimchii
KEGG pathway rue01232
Organism: Salicibibacter kimchii (Prokaryotes > Bacteria > Bacilli > Salicibibacter)
Derived from the reference map by orthology, which does not show that the pathway is active here.
Only part of this genome's gene assignments is listed here.
Class: Pathway map

Deoxyribonucleotide biosynthesis, ADP/GDP/CDP/UDP => dATP/dGTP/dCTP/dUTP (module M00053, complete in this genome)
(1) ADP => dADP. dADP + Thioredoxin disulfide + H2O <=> Thioredoxin + ADP (R02017, EC 1.17.4.1). Catalysed by ribonucleoside-diphosphate reductase alpha chain: DT065_10580; ribonucleoside-diphosphate reductase beta chain: DT065_10590, DT065_13230, DT065_15045.
(2) dADP <=> dATP. ATP + dADP <=> ADP + dATP (R01137, EC 2.7.4.6). Catalysed by nucleoside-diphosphate kinase: DT065_01865.
(3) New starting compound: GDP => dGDP. dGDP + Thioredoxin disulfide + H2O <=> GDP + Thioredoxin (R02019, EC 1.17.4.1). Catalysed by ribonucleoside-diphosphate reductase alpha chain: DT065_10580; ribonucleoside-diphosphate reductase beta chain: DT065_10590, DT065_13230, DT065_15045.
(4) dGDP <=> dGTP. ATP + dGDP <=> ADP + dGTP (R01857, EC 2.7.4.6). Catalysed by nucleoside-diphosphate kinase: DT065_01865.
(5) New starting compound: CDP => dCDP. dCDP + Thioredoxin disulfide + H2O <=> Thioredoxin + CDP (R02024, EC 1.17.4.1). Catalysed by ribonucleoside-diphosphate reductase alpha chain: DT065_10580; ribonucleoside-diphosphate reductase beta chain: DT065_10590, DT065_13230, DT065_15045.
(6) dCDP <=> dCTP. ATP + dCDP <=> ADP + dCTP (R02326, EC 2.7.4.6). Catalysed by nucleoside-diphosphate kinase: DT065_01865.
(7) New starting compound: UDP <=> dUDP. dUDP + Thioredoxin disulfide + H2O <=> Thioredoxin + UDP (R02018, EC 1.17.4.1). Catalysed by ribonucleoside-diphosphate reductase alpha chain: DT065_10580; ribonucleoside-diphosphate reductase beta chain: DT065_10590, DT065_13230, DT065_15045.
(8) dUDP <=> dUTP. ATP + dUDP <=> ADP + dUTP (R02331, EC 2.7.4.6). Catalysed by nucleoside-diphosphate kinase: DT065_01865.

Pyrimidine deoxyribonucleotide biosynthesis, UDP => dTTP (module M00938, complete in this genome)
(1) UDP <=> dUDP. Reaction R02018 (DT065_10580, DT065_10590, DT065_13230, DT065_15045), as in step 7 of module M00053.
(2) dUDP <=> dUTP. Reaction R02331 (DT065_01865), as in step 8 of module M00053.
(3) dUTP => dUMP. dUTP + H2O <=> dUMP + Diphosphate (R02100, EC 3.6.1.23). Catalysed by dUTP diphosphatase: DT065_17870.
(4) dUMP => dTMP. dUMP + 5,10-Methylenetetrahydrofolate <=> Dihydrofolate + dTMP (R02101, EC 2.1.1.45). Catalysed by thymidylate synthase: DT065_09075.
(5) dTMP => dTDP. ATP + dTMP <=> ADP + dTDP (R02094, EC 2.7.4.9). Catalysed by dTMP kinase: DT065_11400.
(6) dTDP <=> dTTP. ATP + dTDP <=> ADP + dTTP (R02093, EC 2.7.4.6). Catalysed by nucleoside-diphosphate kinase: DT065_01865.

Guanine ribonucleotide biosynthesis, IMP => GDP,GTP (module M00050, complete in this genome)
(1) IMP => Xanthosine 5'-phosphate. IMP + NAD+ + H2O <=> Xanthosine 5'-phosphate + NADH + H+ (R01130, EC 1.1.1.205). Catalysed by IMP dehydrogenase: DT065_11060.
(2) Xanthosine 5'-phosphate => GMP. ATP + Xanthosine 5'-phosphate + Ammonia <=> AMP + Diphosphate + GMP (R01230, EC 6.3.5.2). Catalysed by GMP synthase (glutamine-hydrolysing): DT065_16795. Alternatively: ATP + Xanthosine 5'-phosphate + L-Glutamine + H2O <=> AMP + Diphosphate + GMP + L-Glutamate (R01231, EC 6.3.5.2). Catalysed by GMP synthase (glutamine-hydrolysing): DT065_16795.
(3) GMP <=> GDP. ATP + GMP <=> ADP + GDP (R00332, EC 2.7.4.8). Catalysed by guanylate kinase: DT065_05010.
(4) GDP <=> GTP. ATP + GDP <=> ADP + GTP (R00330, EC 2.7.4.6). Catalysed by nucleoside-diphosphate kinase: DT065_01865.

Pyrimidine ribonucleotide biosynthesis, UMP => UDP/UTP,CDP/CTP (module M00052, complete in this genome)
(1) UMP <=> UDP. ATP + UMP <=> ADP + UDP (R00158, EC 2.7.4.22). Catalysed by uridylate kinase: DT065_03140.
(2) UDP <=> UTP. ATP + UDP <=> ADP + UTP (R00156, EC 2.7.4.6). Catalysed by nucleoside-diphosphate kinase: DT065_01865.
(3) UTP => CTP. ATP + UTP + Ammonia <=> ADP + Orthophosphate + CTP (R00571, EC 6.3.4.2). Catalysed by CTP synthase: DT065_10485. Alternatively: ATP + UTP + L-Glutamine + H2O <=> ADP + Orthophosphate + CTP + L-Glutamate (R00573, EC 6.3.4.2). Catalysed by CTP synthase: DT065_10485.
(4) CTP <=> CDP. ATP + CDP <=> ADP + CTP (R00570, EC 2.7.4.6). Catalysed by nucleoside-diphosphate kinase: DT065_01865.

Adenine ribonucleotide biosynthesis, IMP => ADP,ATP (module M00049, complete in this genome)
(1) IMP => N6-(1,2-Dicarboxyethyl)-AMP. GTP + IMP + L-Aspartate <=> GDP + Orthophosphate + N6-(1,2-Dicarboxyethyl)-AMP (R01135, EC 6.3.4.4). Catalysed by adenylosuccinate synthase: DT065_10875.
(2) N6-(1,2-Dicarboxyethyl)-AMP => AMP. N6-(1,2-Dicarboxyethyl)-AMP <=> Fumarate + AMP (R01083, EC 4.3.2.2). Catalysed by adenylosuccinate lyase: DT065_17020.
(3) AMP <=> ADP. ATP + AMP <=> 2 ADP (R00127, EC 2.7.4.3). Catalysed by adenylate kinase: DT065_12025.
(4) ADP <=> ATP. ATP + NDP <=> ADP + Nucleoside triphosphate (R00331, EC 2.7.4.6). Catalysed by nucleoside-diphosphate kinase: DT065_01865.

Guanine ribonucleotide degradation, GMP => Urate (module M00959, partly present)
(1) GMP => Guanosine. Reaction R01227.
(2) Guanosine <=> Guanine. Guanosine + Orthophosphate <=> Guanine + alpha-D-Ribose 1-phosphate (R02147, EC 2.4.2.1). Catalysed by purine-nucleoside phosphorylase: DT065_01555, DT065_01560; purine-nucleoside/S-methyl-5'-thioadenosine phosphorylase / adenosine deaminase: pgeF (DT065_05130).
(3) Guanine => Xanthine. Guanine + H2O <=> Xanthine + Ammonia (R01676, EC 3.5.4.3). Catalysed by guanine deaminase: DT065_10085.
(4) Xanthine => Urate. Reaction R02103 or R02107.

Further reactions
- Adenosine => Inosine. Adenosine + H2O <=> Inosine + Ammonia (R01560, EC 3.5.4.4). Catalysed by purine-nucleoside/S-methyl-5'-thioadenosine phosphorylase / adenosine deaminase: pgeF.
- Inosine <=> Hypoxanthine. Inosine + Orthophosphate <=> Hypoxanthine + alpha-D-Ribose 1-phosphate (R01863, EC 2.4.2.1). Catalysed by purine-nucleoside phosphorylase: DT065_01555, DT065_01560; purine-nucleoside/S-methyl-5'-thioadenosine phosphorylase / adenosine deaminase: pgeF.
- Adenine <=> AMP. AMP + Diphosphate <=> Adenine + 5-Phospho-alpha-D-ribose 1-diphosphate (R00190, EC 2.4.2.7). Catalysed by adenine phosphoribosyltransferase: DT065_18450.
- Adenine => Hypoxanthine. Adenine + H2O <=> Hypoxanthine + Ammonia (R01244, EC 3.5.4.2). Catalysed by adenine deaminase: ade (DT065_07415), DT065_17080.
- Hypoxanthine => IMP. IMP + Diphosphate <=> Hypoxanthine + 5-Phospho-alpha-D-ribose 1-diphosphate (R01132, EC 2.4.2.8). Catalysed by hypoxanthine phosphoribosyltransferase: hpt (DT065_11645).
- Deoxyguanosine <=> Guanine. Deoxyguanosine + Orthophosphate <=> Guanine + 2-Deoxy-D-ribose 1-phosphate (R01969, EC 2.4.2.1). Catalysed by purine-nucleoside phosphorylase: DT065_01555, DT065_01560.
- Guanine => GMP. GMP + Diphosphate <=> Guanine + 5-Phospho-alpha-D-ribose 1-diphosphate (R01229, EC 2.4.2.8). Catalysed by hypoxanthine phosphoribosyltransferase: hpt.
- dGMP <=> dGDP. ATP + dGMP <=> ADP + dGDP (R02090, EC 2.7.4.8). Catalysed by guanylate kinase: DT065_05010.
- Cytosine => Uracil. Cytosine + H2O <=> Uracil + Ammonia (R00974, EC 3.5.4.1). Catalysed by cytosine/creatinine deaminase: DT065_16270.
- Uracil => UMP. UMP + Diphosphate <=> Uracil + 5-Phospho-alpha-D-ribose 1-diphosphate (R00966, EC 2.4.2.9). Catalysed by uracil phosphoribosyltransferase: DT065_10390; pyrimidine operon attenuation protein / uracil phosphoribosyltransferase: DT065_05075.
- Uridine <=> Uracil. Uridine + Orthophosphate <=> Uracil + alpha-D-Ribose 1-phosphate (R01876, EC 2.4.2.2). Catalysed by pyrimidine-nucleoside phosphorylase: DT065_08390.
- CMP <=> CDP. ATP + CMP <=> ADP + CDP (R00512, EC 2.7.4.25). Catalysed by CMP/dCMP kinase: DT065_01765.
- Cytidine => Uridine. Cytidine + H2O <=> Uridine + Ammonia (R01878, EC 3.5.4.5). Catalysed by cytidine deaminase: DT065_00770.
- Cytidine <=> Cytosine. Cytidine + Orthophosphate <=> Cytosine + alpha-D-Ribose 1-phosphate (R02296, EC 2.4.2.2). Catalysed by pyrimidine-nucleoside phosphorylase: DT065_08390.
- dCMP => dUMP. dCMP + H2O <=> dUMP + Ammonia (R01663, EC 3.5.4.12). Catalysed by dCMP deaminase: DT065_00280.
- dUMP => dUDP. ATP + dUMP <=> ADP + dUDP (R02098, EC 2.7.4.9). Catalysed by dTMP kinase: DT065_11400.
- dCMP <=> dCDP. ATP + dCMP <=> ADP + dCDP (R01665, EC 2.7.4.25). Catalysed by CMP/dCMP kinase: DT065_01765.
- Deoxycytidine => Deoxyuridine. Deoxycytidine + H2O <=> Deoxyuridine + Ammonia (R02485, EC 3.5.4.5). Catalysed by cytidine deaminase: DT065_00770.
- dCTP => dUTP. dCTP + H2O <=> dUTP + Ammonia (R02325, EC 3.5.4.13). Catalysed by dCTP deaminase: dcd (DT065_06645).
- Thymidine <=> Thymine. Thymidine + Orthophosphate <=> Thymine + 2-Deoxy-D-ribose 1-phosphate (R01570, EC 2.4.2.2). Catalysed by pyrimidine-nucleoside phosphorylase: DT065_08390.
- Adenosine <=> Adenine. Adenosine + Orthophosphate <=> Adenine + alpha-D-Ribose 1-phosphate (R01561, EC 2.4.2.1). Catalysed by purine-nucleoside phosphorylase: DT065_01555, DT065_01560; purine-nucleoside/S-methyl-5'-thioadenosine phosphorylase / adenosine deaminase: pgeF.
- Xanthine => Xanthosine 5'-phosphate. Xanthosine 5'-phosphate + Diphosphate <=> Xanthine + 5-Phospho-alpha-D-ribose 1-diphosphate (R02142, EC 2.4.2.8). Catalysed by hypoxanthine phosphoribosyltransferase: hpt.
- Xanthosine <=> Xanthine. Xanthosine + Orthophosphate <=> Xanthine + alpha-D-Ribose 1-phosphate (R02297, EC 2.4.2.1). Catalysed by purine-nucleoside phosphorylase: DT065_01555, DT065_01560.
- XTP => Xanthosine 5'-phosphate. XTP + H2O <=> Xanthosine 5'-phosphate + Diphosphate (R02720, EC 3.6.1.66). Catalysed by XTP/dITP diphosphohydrolase: DT065_07135.
- dIDP <=> dITP. ATP + dIDP <=> ADP + dITP (R03530, EC 2.7.4.6). Catalysed by nucleoside-diphosphate kinase: DT065_01865.
- dITP => 2'-Deoxyinosine 5'-phosphate. dITP + H2O <=> 2'-Deoxyinosine 5'-phosphate + Diphosphate (R03531, EC 3.6.1.66). Catalysed by XTP/dITP diphosphohydrolase: DT065_07135.
- Deoxyinosine <=> Hypoxanthine. Deoxyinosine + Orthophosphate <=> Hypoxanthine + 2-Deoxy-D-ribose 1-phosphate (R02748, EC 2.4.2.1). Catalysed by purine-nucleoside phosphorylase: DT065_01555, DT065_01560.
- IDP <=> ITP. ATP + IDP <=> ADP + ITP (R00722, EC 2.7.4.6). Catalysed by nucleoside-diphosphate kinase: DT065_01865.
- dAMP <=> dADP. ATP + dAMP <=> ADP + dADP (R01547, EC 2.7.4.3). Catalysed by adenylate kinase: DT065_12025.
- Deoxyadenosine <=> Adenine. Deoxyadenosine + Orthophosphate <=> Adenine + 2-Deoxy-D-ribose 1-phosphate (R02557, EC 2.4.2.1). Catalysed by purine-nucleoside phosphorylase: DT065_01555, DT065_01560.

Modules complete in this genome
- Adenine ribonucleotide biosynthesis, IMP => ADP,ATP (M00049)
- Guanine ribonucleotide biosynthesis, IMP => GDP,GTP (M00050)
- Pyrimidine ribonucleotide biosynthesis, UMP => UDP/UTP,CDP/CTP (M00052)
- Deoxyribonucleotide biosynthesis, ADP/GDP/CDP/UDP => dATP/dGTP/dCTP/dUTP (M00053)
- Pyrimidine deoxyribonucleotide biosynthesis, UDP => dTTP (M00938)
